Lactobacillus fermentum strain 90 TC-4 (Tjmoutinho/Lactobacillus): Retinol metabolism
Organism: Limosilactobacillus fermentum
4 reactions and 5 genes.
The model file names no subsystems; reactions are grouped by the subsystem or pathway that their identifiers have in BiGG, VMH, KEGG or MetaCyc, so a group may be only a fragment of its pathway.

1. Palmitoyl-CoA:retinol O-acyltransferase (rxn01701_c), EC 2.3.1.76
   Palmitoyl-CoA + Retinol ⇌ CoA + Retinol palmitate  (cytosol)
   Genes: 1613__SBML_DOT*SBML_DOT__peg_._463

2. Acyl-CoA:retinol O-acyltransferase (rxn06160_c), EC 2.3.1.76
   Retinol + Acyl-CoA ⇌ CoA + H+ + Retinyl ester  (cytosol)
   Genes: 1613__SBML_DOT*SBML_DOT__peg_._463

3. Retinol:NAD+ oxidoreductase (rxn01530_c), EC 1.1.1.1, 1.1.1.105
   NAD + Retinol ⇌ NADH + H+ + Retinal  (cytosol)
   Genes: 1613__SBML_DOT*SBML_DOT__peg_._1792 or 1613__SBML_DOT*SBML_DOT__peg_._1857 or 1613__SBML_DOT*SBML_DOT__peg_._206 or 1613__SBML_DOT*SBML_DOT__peg_._687

4. Palmitoyl-CoA:retinol O-acyltransferase (rxn11892_c), EC 2.3.1.76
   Palmitoyl-CoA + 11-cis-Retinol ⇌ CoA + 11-cis-Retinyl palmitate  (cytosol)
   Genes: 1613__SBML_DOT*SBML_DOT__peg_._463